160491.19 (emmamglass/Bacterial_Pathogens_GENRE_Database): Fructose and mannose metabolism
Organism: Streptococcus pyogenes str. Manfredo
9 reactions and 17 genes.
The model file names no subsystems; reactions are grouped by the subsystem or pathway that their identifiers have in BiGG, VMH, KEGG or MetaCyc, so a group may be only a fragment of its pathway.
Identifiers like spm:spyM18_1812 are KEGG genes, often of other species, which seem to stand in for this genome's matching genes.

reaction | equation | compartment | EC | gene rule | PMID
rxn15351_c: Protein-N(pai)-phosphohistidine:sugar N(pai)-phosphotransferase | beta-D-Mannose + Protein N-pros-phosphohistidine <=> D-mannose-6-phosphate + Protein histidine | cytosol | 2.7.1.69 | spm:spyM18_1812 or spf:SpyM50984 or spy:SPy_1060 or spy:SPy_1739 or spy:SPy_1057 or spf:SpyM50366 or ctyk:CTK_C03120 or lzh:D1B17_12095 | -
rxn32684_c: D-mannose-6-phosphate aldose-ketose-isomerase | D-mannose-6-phosphate <=> 6-O-phosphonato-beta-D-fructofuranose | cytosol | 5.3.1.8 | spy:SPy_1810 | -
rxn32658_c: ATP:D-fructose 6-phosphotransferase | ATP + D-Fructose <=> ADP + H+ + 6-O-phosphonato-beta-D-fructofuranose | cytosol | 2.7.1.1, 2.7.1.4 | spyh:L897_07400 | -
rxn06348_c: Protein-N(pai)-phosphohistidine:sugar N(pai)-phosphotransferase | D-Fructose + Protein N-pros-phosphohistidine <=> D-fructose-1-phosphate + Protein histidine | cytosol | 2.7.1.69 | spf:SpyM51146 or paet:NCTC13378_01994 | -
rxn38459_c: D-Fructose 1-phosphate D-glyceraldehyde-3-phosphate-lyase | D-fructose-1-phosphate <=> D-Glyceraldehyde + Glycerone-phosphate | cytosol | 4.1.2.13 | spy:SPy_1889 | -
rxn00780_c: ATP:D-glyceraldehyde 3-phosphotransferase | ATP + D-Glyceraldehyde <=> ADP + H+ + Glyceraldehyde3-phosphate | cytosol | 2.7.1.28 | llc:LACR_0250 | -
rxn30019_c: Fructose-1-Phosphate Kinase | ATP + D-fructose-1-phosphate <=> ADP + H+ + D-fructose-1,6-bisphosphate | cytosol | 2.7.1.56 | spm:spyM18_0913 | -
rxn06224_c: Protein-N(pai)-phosphohistidine:sugar N(pai)-phosphotransferase | D-Mannitol + Protein N-pros-phosphohistidine <=> 1-O-phosphonato-D-mannitol + Protein histidine | cytosol | 2.7.1.69 | dat:HRM2_08670 | -
rxn08113_c: D-Allose-6-Phosphate Aldose-Ketose-Isomerase | D-Allose 6-phosphate <=> Allulose 6-phosphate | cytosol | 5.3.1.- | sacz:AOT14_00350 | -